One subsystem of m9-EX_glc_e:7.44-controlContext_Model (extrevaro/e-merlin), a genome-scale metabolic model of Pseudomonas putida KT2440: 23 reactions and 20 genes.
The model file names no subsystems; reactions are grouped by the subsystem or pathway that their identifiers have in BiGG, VMH, KEGG or MetaCyc, so a group may be only a fragment of its pathway.

1. Aspartate carbamoyltransferase, EC 2.1.3.2
   L-Aspartate + Carbamoyl phosphate => N-Carbamoyl-L-aspartate + H+ + Phosphate  (cytosol)
   Genes: PP_4998 and PP_4999

2. Dihydroorotase, EC 3.5.2.3
   (S)-Dihydroorotate + H2O <=> N-Carbamoyl-L-aspartate + H+  (cytosol)
   Genes: PP_1086

3. CTP synthase (glutamine), EC 6.3.4.2
   ATP C10H12N5O13P3 + L-Glutamine + H2O + UTP C9H11N2O15P3 => ADP C10H12N5O10P2 + CTP C9H12N3O14P3 + L-Glutamate + 2 H+ + Phosphate  (cytosol)
   Genes: PP_1610

4. Dihydoorotic acid dehydrogenase (quinone8)
   (S)-Dihydroorotate + Ubiquinone-8 => Orotate C5H3N2O4 + Ubiquinol-8  (cytosol)
   Genes: PP_2095

5. Orotate phosphoribosyltransferase, EC 2.4.2.10
   Orotidine 5'-phosphate + Diphosphate <=> Orotate C5H3N2O4 + 5-Phospho-alpha-D-ribose 1-diphosphate  (cytosol)
   Genes: PP_5291

6. Glutamine phosphoribosyldiphosphate amidotransferase, EC 2.4.2.14
   L-Glutamine + H2O + 5-Phospho-alpha-D-ribose 1-diphosphate => L-Glutamate + Diphosphate + 5-Phospho-beta-D-ribosylamine  (cytosol)
   Genes: PP_2000

7. Phosphoribosylglycinamide formyltransferase, EC 2.1.2.2
   10-Formyltetrahydrofolate + N1-(5-Phospho-D-ribosyl)glycinamide <=> N2-Formyl-N1-(5-phospho-D-ribosyl)glycinamide + H+ + 5,6,7,8-Tetrahydrofolate  (cytosol)
   Genes: PP_1664

8. Phosphoribosylformylglycinamidine synthase, EC 6.3.5.3
   ATP C10H12N5O13P3 + N2-Formyl-N1-(5-phospho-D-ribosyl)glycinamide + L-Glutamine + H2O => ADP C10H12N5O10P2 + 2-(Formamido)-N1-(5-phospho-D-ribosyl)acetamidine + L-Glutamate + H+ + Phosphate  (cytosol)
   Genes: PP_1037

9. Phosphoribosylaminoimidazole synthase, EC 6.3.3.1
   ATP C10H12N5O13P3 + 2-(Formamido)-N1-(5-phospho-D-ribosyl)acetamidine => ADP C10H12N5O10P2 + 5-amino-1-(5-phospho-D-ribosyl)imidazole + 2 H+ + Phosphate  (cytosol)
   Genes: PP_1665

10. Phosphoribosylaminoimidazole carboxylase, EC 6.3.4.18
   5-amino-1-(5-phospho-D-ribosyl)imidazole + ATP C10H12N5O13P3 + Bicarbonate => 5-phosphoribosyl-5-carboxyaminoimidazole + ADP C10H12N5O10P2 + H+ + Phosphate  (cytosol)
   Genes: PP_5335

11. Phosphoribosylaminoimidazole carboxylase (mutase rxn), EC 5.4.99.18
   5-amino-1-(5-phospho-D-ribosyl)imidazole-4-carboxylate <=> 5-phosphoribosyl-5-carboxyaminoimidazole  (cytosol)
   Genes: PP_5336

12. Phosphoribosylaminoimidazolecarboxamide formyltransferase, EC 2.1.2.3
   10-Formyltetrahydrofolate + 5-Amino-1-(5-Phospho-D-ribosyl)imidazole-4-carboxamide <=> 5-Formamido-1-(5-phospho-D-ribosyl)imidazole-4-carboxamide + 5,6,7,8-Tetrahydrofolate  (cytosol)
   Genes: PP_4822

13. IMP cyclohydrolase, EC 2.1.2.3, 3.5.4.10
   IMP C10H11N4O8P + H2O <=> 5-Formamido-1-(5-phospho-D-ribosyl)imidazole-4-carboxamide  (cytosol)
   Genes: PP_4822

14. GAR transformylase-T, EC 2.1.2, 2.1.2.-
   ATP C10H12N5O13P3 + Formate + N1-(5-Phospho-D-ribosyl)glycinamide => ADP C10H12N5O10P2 + N2-Formyl-N1-(5-phospho-D-ribosyl)glycinamide + H+ + Phosphate  (cytosol)
   Genes: PP_1457

15. IMP dehydrogenase, EC 1.1.1.205
   IMP C10H11N4O8P + H2O + NAD+ => H+ + NADH + Xanthosine 5'-phosphate  (cytosol)
   Genes: PP_1031

16. GMP synthase, EC 6.3.5.2
   ATP C10H12N5O13P3 + L-Glutamine + H2O + Xanthosine 5'-phosphate => AMP C10H12N5O7P + L-Glutamate + 2 H+ + GMP C10H12N5O8P + Diphosphate  (cytosol)
   Genes: PP_1032

17. Orotidine-5'-phosphate decarboxylase, EC 4.1.1.23
   H+ + Orotidine 5'-phosphate => CO2 + UMP C9H11N2O9P  (cytosol)
   Genes: PP_1815

18. Phosphoribosylaminoimidazolesuccinocarboxamide synthase, EC 6.3.2.6
   5-amino-1-(5-phospho-D-ribosyl)imidazole-4-carboxylate + ATP C10H12N5O13P3 + L-Aspartate => (S)-2-[5-Amino-1-(5-phospho-D-ribosyl)imidazole-4-carboxamido]succinate + ADP C10H12N5O10P2 + H+ + Phosphate  (cytosol)
   Genes: PP_1240

19. Adenylosuccinate lyase, EC 4.3.2.2
   (S)-2-[5-Amino-1-(5-phospho-D-ribosyl)imidazole-4-carboxamido]succinate <=> 5-Amino-1-(5-Phospho-D-ribosyl)imidazole-4-carboxamide + Fumarate  (cytosol)
   Genes: PP_4016

20. Fumarate dependent DHORD, EC 1.3.98.1
   Fumarate + (S)-Dihydroorotate => Orotate C5H3N2O4 + Succinate  (cytosol)
   Genes: PP_2095

21. Adenylsuccinate lyase, EC 4.3.2.2
   N6-(1,2-Dicarboxyethyl)-AMP <=> AMP C10H12N5O7P + Fumarate  (cytosol)
   Genes: PP_4016

22. Phosphoribosylaminoimidazolesuccinocarboxamide synthase, EC 6.3.2.6
   5-amino-1-(5-phospho-D-ribosyl)imidazole-4-carboxylate + ATP C10H12N5O13P3 + L-Aspartate => (S)-2-[5-Amino-1-(5-phospho-D-ribosyl)imidazole-4-carboxamido]succinate + ADP C10H12N5O10P2 + H+ + Phosphate  (cytosol)
   Genes: PP_1240

23. Adenylosuccinate synthase, EC 6.3.4.4
   L-Aspartate + IMP C10H11N4O8P + GTP C10H12N5O14P3 => N6-(1,2-Dicarboxyethyl)-AMP + GDP C10H12N5O11P2 + 2 H+ + Phosphate  (cytosol)
   Genes: PP_4889

Subsystem: Purine and Pyrimidine Biosynthesis